469618.10 (emmamglass/PATHGENN): Sulfur metabolism
Organism: Fusobacterium varium ATCC 27725
5 reactions and 6 genes.
The model file names no subsystems; reactions are grouped by the subsystem or pathway that their identifiers have in BiGG, VMH, KEGG or MetaCyc, so a group may be only a fragment of its pathway.
Gene identifiers with a prefix, such as pam:PANA_1376, appear to be sequence matches in KEGG and can belong to other species.

1. alkanesulfonate, reduced-FMN:oxygen oxidoreductase, EC 1.14.14.5
   Alkanesulfonate + O2 + FMNH2 <=> RCHO + H2O + FMN + Sulfite  (cytosol)
   Genes: pam:PANA_1376 or lao:AOX59_16365 or slx:SLAV_10300

2. Sulfite Reductase (Ferredoxin), EC 1.8.7.1
   6 H+ + Sulfite + 6 Reducedferredoxin <=> 3 H2O + H2S + 6 Oxidizedferredoxin  (cytosol)
   Genes: fva:FV113G1_01810

3. Phosphoadenylyl-Sulfate Reductase (Thioredoxin), EC 1.8.4.8
   3-phosphoadenylylsulfate + trdrd <=> Adenosine 3-5-bisphosphate + H+ + Sulfite + trdox  (cytosol)
   Genes: ask:EI285_09620

4. 3'-Phospho-5'-Adenylyl Sulfate 3'-Phosphohydrolase, EC 3.1.3.7
   H2O + 3-phosphoadenylylsulfate => Phosphate + APS  (cytosol)
   Genes: fva:FV113G1_14180

5. L-Homocysteine Hydrogen-Sulfide-Lyase (Deaminating; 2-Oxobutanoate-Forming), EC 4.4.1.2
   H2O + Homocysteine => NH3 + H+ + 2-Oxobutyrate + H2S  (cytosol)